Starch and sucrose metabolism in an organism or community that the file does not name
Subsystem of SRR9206106.asm1 (Gibbons-Lab/2021_microbiome_course_data), a genome-scale metabolic model of an organism or community that the file does not name. It holds 5 reactions and 6 genes.
The model file names no subsystems; reactions are grouped by the subsystem or pathway that their identifiers have in BiGG, VMH, KEGG or MetaCyc, so a group may be only a fragment of its pathway.

reaction | equation | compartment | EC | gene rule | PMID
BGLA: Beta-glucosidase | Cellobiose + H2O <-> 2 D-Glucose | cytosol | 3.2.1.21, 3.2.1.74 | k141_69_38 or k141_85_39 | -
BGLK: Beta-glucoside kinase | ATP + Cellobiose + H2O -> ADP + D-Glucose 6-phosphate + D-Glucose + H+ | cytosol | - | k141_27_75 | -
MALT: Alpha glucosidase | H2O + Maltose -> 2 D-Glucose | cytosol | 3.2.1.20 | k141_105_131 or k141_105_46 | -
MPL: Maltose phosphorylase | Maltose + Phosphate -> Beta D Glucose 1 phosphate + D-Glucose | cytosol | 2.4.1.8 | k141_105_32 | -
PGMT_2 | Beta D Glucose 1 phosphate -> D-Glucose 6-phosphate | cytosol | - | - | -

Genes: k141_69_38, k141_85_39, k141_27_75, k141_105_131, k141_105_46, k141_105_32